Methionine Metabolism in an organism or community that the file does not name
Subsystem of bin_7_metaspades (gzampieri/coco_paper), a genome-scale metabolic model of an organism or community that the file does not name. It holds 13 reactions and 6 genes.
The model file names no subsystems; reactions are grouped by the subsystem or pathway that their identifiers have in BiGG, VMH, KEGG or MetaCyc, so a group may be only a fragment of its pathway.

1. Homoserine O trans acetylase, EC 2.3.1.31
   Acetyl-CoA + L-Homoserine ⇌ CoA + O Acetyl L homoserine  (cytosol)
   Genes: bin_7_metaspades__1_252 or bin_7_metaspades__2_154

2. O acetylhomoserine  thiol  lyase, EC 2.5.1.49
   Hydrogen sulfide + O Acetyl L homoserine → Acetate + H+ + L-Homocysteine  (cytosol)
   Genes: bin_7_metaspades__1_252 or bin_7_metaspades__6_18

3. Methionine synthase, EC 2.1.1.13
   5-Methyltetrahydrofolate + L-Homocysteine → H+ + L-Methionine + 5,6,7,8-Tetrahydrofolate  (cytosol)
   Genes: bin_7_metaspades__2_97

4. Methionine adenosyltransferase, EC 2.5.1.6
   ATP + H2O + L-Methionine → S-Adenosyl-L-methionine + Phosphate + Diphosphate  (cytosol)
   Genes: bin_7_metaspades__3_57

5. Cytosine 5 methyltransferase, EC 2.1.1.37
   S-Adenosyl-L-methionine + Cytosine ⇌ S-Adenosyl-L-homocysteine + H+ + 5-Methylcytosine  (cytosol)

6. Methionine oxidation (spontaneous)
   Hydrogen peroxide + L-Methionine → H2O + L-Methionine Sulfoxide  (cytosol)
   Genes: none (spontaneous)

7. L-methionine-S-oxide reductase, EC 1.8.4.14
   L-Methionine Sulfoxide + Reduced thioredoxin → H2O + L-Methionine + Oxidized thioredoxin  (cytosol)
   Genes: bin_7_metaspades__14_39

8. Methionine oxidation 2 (spontaneous)
   Hydrogen peroxide + L-Methionine → H2O + L-methionine-R-sulfoxide  (cytosol)
   Genes: none (spontaneous)

9. L-methionine-R-sulfoxide reductase, EC 1.8.4.14
   L-methionine-R-sulfoxide + Reduced thioredoxin → H2O + L-Methionine + Oxidized thioredoxin  (cytosol)
   Genes: bin_7_metaspades__14_39

10. Homoserine O-succinyltransferase, EC 2.3.1.46
   L-Homoserine + Succinyl-CoA → CoA + O-Succinyl-L-homoserine  (cytosol)
   Genes: bin_7_metaspades__2_154

11. O-succinylhomoserine lyase (L-cysteine), EC 2.5.1.48
   L-Cysteine + O-Succinyl-L-homoserine → L-Cystathionine + H+ + Succinate  (cytosol)
   Genes: bin_7_metaspades__1_252

12. Cystathionine b-lyase, EC 4.4.1.8
   L-Cystathionine + H2O → L-Homocysteine + Ammonium + Pyruvate  (cytosol)
   Genes: bin_7_metaspades__1_252

13. O-succinylhomoserine lyase (H2S), EC 2.5.1.48
   Hydrogen sulfide + O-Succinyl-L-homoserine → H+ + L-Homocysteine + Succinate  (cytosol)
   Genes: bin_7_metaspades__1_252

Genes: bin_7_metaspades__1_252, bin_7_metaspades__6_18, bin_7_metaspades__2_154, bin_7_metaspades__3_57, bin_7_metaspades__2_97, bin_7_metaspades__14_39